ecModel (SysBioChalmers/EnzymeConstrained_humanModels): Reactions with no subsystem (part 3 of 4)
Organism: Homo sapiens
1941 reactions and 1941 genes.

981. prot_Q10713_exchange
   -> prot_Q10713  (extracellular)
   Genes: PMPCA

982. prot_Q10981_exchange
   -> prot_Q10981  (extracellular)
   Genes: FUT2

983. prot_Q11201_exchange
   -> prot_Q11201  (extracellular)
   Genes: ST3GAL1

984. prot_Q11203_exchange
   -> prot_Q11203  (extracellular)
   Genes: ST3GAL3

985. prot_Q11206_exchange
   -> prot_Q11206  (extracellular)
   Genes: ST3GAL4

986. prot_Q12769_exchange
   -> prot_Q12769  (extracellular)
   Genes: NUP160

987. prot_Q12794_exchange
   -> prot_Q12794  (extracellular)
   Genes: HYAL1

988. prot_Q12851_exchange
   -> prot_Q12851  (extracellular)
   Genes: MAP4K2

989. prot_Q12852_exchange
   -> prot_Q12852  (extracellular)
   Genes: MAP3K12

990. prot_Q12882_exchange
   -> prot_Q12882  (extracellular)
   Genes: DPYD

991. prot_Q12887_exchange
   -> prot_Q12887  (extracellular)
   Genes: COX10

992. prot_Q12891_exchange
   -> prot_Q12891  (extracellular)
   Genes: HYAL2

993. prot_Q12913_exchange
   -> prot_Q12913  (extracellular)
   Genes: PTPRJ

994. prot_Q12923_exchange
   -> prot_Q12923  (extracellular)
   Genes: PTPN13

995. prot_Q12974_exchange
   -> prot_Q12974  (extracellular)
   Genes: PTP4A2

996. prot_Q13011_exchange
   -> prot_Q13011  (extracellular)
   Genes: ECH1

997. prot_Q13043_exchange
   -> prot_Q13043  (extracellular)
   Genes: STK4

998. prot_Q13057_exchange
   -> prot_Q13057  (extracellular)
   Genes: COASY

999. prot_Q13123_exchange
   -> prot_Q13123  (extracellular)
   Genes: IK

1000. prot_Q13126_exchange
   -> prot_Q13126  (extracellular)
   Genes: MTAP

1001. prot_Q13131_exchange
   -> prot_Q13131  (extracellular)
   Genes: PRKAA1

1002. prot_Q13153_exchange
   -> prot_Q13153  (extracellular)
   Genes: PAK1

1003. prot_Q13163_exchange
   -> prot_Q13163  (extracellular)
   Genes: MAP2K5

1004. prot_Q13164_exchange
   -> prot_Q13164  (extracellular)
   Genes: MAPK7

1005. prot_Q13177_exchange
   -> prot_Q13177  (extracellular)
   Genes: PAK2

1006. prot_Q13188_exchange
   -> prot_Q13188  (extracellular)
   Genes: STK3

1007. prot_Q13202_exchange
   -> prot_Q13202  (extracellular)
   Genes: DUSP8

1008. prot_Q13232_exchange
   -> prot_Q13232  (extracellular)
   Genes: NME3

1009. prot_Q13233_exchange
   -> prot_Q13233  (extracellular)
   Genes: MAP3K1

1010. prot_Q13268_exchange
   -> prot_Q13268  (extracellular)
   Genes: DHRS2

1011. prot_Q13308_exchange
   -> prot_Q13308  (extracellular)
   Genes: PTK7

1012. prot_Q13315_exchange
   -> prot_Q13315  (extracellular)
   Genes: ATM

1013. prot_Q13332_exchange
   -> prot_Q13332  (extracellular)
   Genes: PTPRS

1014. prot_Q13363_exchange
   -> prot_Q13363  (extracellular)
   Genes: CTBP1

1015. prot_Q13393_exchange
   -> prot_Q13393  (extracellular)
   Genes: PLD1

1016. prot_Q13418_exchange
   -> prot_Q13418  (extracellular)
   Genes: ILK

1017. prot_Q13423_exchange
   -> prot_Q13423  (extracellular)
   Genes: NNT

1018. prot_Q13454_exchange
   -> prot_Q13454  (extracellular)
   Genes: TUSC3

1019. prot_Q13464_exchange
   -> prot_Q13464  (extracellular)
   Genes: ROCK1

1020. prot_Q13470_exchange
   -> prot_Q13470  (extracellular)
   Genes: TNK1

1021. prot_Q13488_exchange
   -> prot_Q13488  (extracellular)
   Genes: TCIRG1

1022. prot_Q13496_exchange
   -> prot_Q13496  (extracellular)
   Genes: MTM1

1023. prot_Q13510_exchange
   -> prot_Q13510  (extracellular)
   Genes: ASAH1

1024. prot_Q13523_exchange
   -> prot_Q13523  (extracellular)
   Genes: PRP4K

1025. prot_Q13535_exchange
   -> prot_Q13535  (extracellular)
   Genes: ATR

1026. prot_Q13546_exchange
   -> prot_Q13546  (extracellular)
   Genes: RIPK1

1027. prot_Q13555_exchange
   -> prot_Q13555  (extracellular)
   Genes: CAMK2G

1028. prot_Q13557_exchange
   -> prot_Q13557  (extracellular)
   Genes: CAMK2D

1029. prot_Q13564_exchange
   -> prot_Q13564  (extracellular)
   Genes: NAE1

1030. prot_Q13572_exchange
   -> prot_Q13572  (extracellular)
   Genes: ITPK1

1031. prot_Q13574_exchange
   -> prot_Q13574  (extracellular)
   Genes: DGKZ

1032. prot_Q13613_exchange
   -> prot_Q13613  (extracellular)
   Genes: MTMR1

1033. prot_Q13614_exchange
   -> prot_Q13614  (extracellular)
   Genes: MTMR2

1034. prot_Q13615_exchange
   -> prot_Q13615  (extracellular)
   Genes: MTMR3

1035. prot_Q13627_exchange
   -> prot_Q13627  (extracellular)
   Genes: DYRK1A

1036. prot_Q13630_exchange
   -> prot_Q13630  (extracellular)
   Genes: GFUS

1037. prot_Q13705_exchange
   -> prot_Q13705  (extracellular)
   Genes: ACVR2B

1038. prot_Q13724_exchange
   -> prot_Q13724  (extracellular)
   Genes: MOGS

1039. prot_Q13825_exchange
   -> prot_Q13825  (extracellular)
   Genes: AUH

1040. prot_Q13873_exchange
   -> prot_Q13873  (extracellular)
   Genes: BMPR2

1041. prot_Q13907_exchange
   -> prot_Q13907  (extracellular)
   Genes: IDI1

1042. prot_Q13946_exchange
   -> prot_Q13946  (extracellular)
   Genes: PDE7A

1043. prot_Q13976_exchange
   -> prot_Q13976  (extracellular)
   Genes: PRKG1

1044. prot_Q14004_exchange
   -> prot_Q14004  (extracellular)
   Genes: CDK13

1045. prot_Q14012_exchange
   -> prot_Q14012  (extracellular)
   Genes: CAMK1

1046. prot_Q14032_exchange
   -> prot_Q14032  (extracellular)
   Genes: BAAT

1047. prot_Q14061_exchange
   -> prot_Q14061  (extracellular)
   Genes: COX17

1048. prot_Q14123_exchange
   -> prot_Q14123  (extracellular)
   Genes: PDE1C

1049. prot_Q14164_exchange
   -> prot_Q14164  (extracellular)
   Genes: IKBKE

1050. prot_Q14181_exchange
   -> prot_Q14181  (extracellular)
   Genes: POLA2

1051. prot_Q14296_exchange
   -> prot_Q14296  (extracellular)
   Genes: FASTK

1052. prot_Q14353_exchange
   -> prot_Q14353  (extracellular)
   Genes: GAMT

1053. prot_Q14376_exchange
   -> prot_Q14376  (extracellular)
   Genes: GALE

1054. prot_Q14432_exchange
   -> prot_Q14432  (extracellular)
   Genes: PDE3A

1055. prot_Q14435_exchange
   -> prot_Q14435  (extracellular)
   Genes: GALNT3

1056. prot_Q14442_exchange
   -> prot_Q14442  (extracellular)
   Genes: PIGH

1057. prot_Q14534_exchange
   -> prot_Q14534  (extracellular)
   Genes: SQLE

1058. prot_Q14642_exchange
   -> prot_Q14642  (extracellular)
   Genes: INPP5A

1059. prot_Q14680_exchange
   -> prot_Q14680  (extracellular)
   Genes: MELK

1060. prot_Q14693_exchange
   -> prot_Q14693  (extracellular)
   Genes: LPIN1

1061. prot_Q14697_exchange
   -> prot_Q14697  (extracellular)
   Genes: GANAB

1062. prot_Q14739_exchange
   -> prot_Q14739  (extracellular)
   Genes: LBR

1063. prot_Q14914_exchange
   -> prot_Q14914  (extracellular)
   Genes: PTGR1

1064. prot_Q15005_exchange
   -> prot_Q15005  (extracellular)
   Genes: SPCS2

1065. prot_Q15034_exchange
   -> prot_Q15034  (extracellular)
   Genes: HERC3

1066. prot_Q15046_exchange
   -> prot_Q15046  (extracellular)
   Genes: KARS1

1067. prot_Q15047_exchange
   -> prot_Q15047  (extracellular)
   Genes: SETDB1

1068. prot_Q15054_exchange
   -> prot_Q15054  (extracellular)
   Genes: POLD3

1069. prot_Q15067_exchange
   -> prot_Q15067  (extracellular)
   Genes: ACOX1

1070. prot_Q15102_exchange
   -> prot_Q15102  (extracellular)
   Genes: PAFAH1B3

1071. prot_Q15118_exchange
   -> prot_Q15118  (extracellular)
   Genes: PDK1

1072. prot_Q15119_exchange
   -> prot_Q15119  (extracellular)
   Genes: PDK2

1073. prot_Q15120_exchange
   -> prot_Q15120  (extracellular)
   Genes: PDK3

1074. prot_Q15125_exchange
   -> prot_Q15125  (extracellular)
   Genes: EBP

1075. prot_Q15126_exchange
   -> prot_Q15126  (extracellular)
   Genes: PMVK

1076. prot_Q15131_exchange
   -> prot_Q15131  (extracellular)
   Genes: CDK10

1077. prot_Q15139_exchange
   -> prot_Q15139  (extracellular)
   Genes: PRKD1

1078. prot_Q15147_exchange
   -> prot_Q15147  (extracellular)
   Genes: PLCB4

1079. prot_Q15165_exchange
   -> prot_Q15165  (extracellular)
   Genes: PON2

1080. prot_Q15181_exchange
   -> prot_Q15181  (extracellular)
   Genes: PPA1

1081. prot_Q15185_exchange
   -> prot_Q15185  (extracellular)
   Genes: PTGES3

1082. prot_Q15208_exchange
   -> prot_Q15208  (extracellular)
   Genes: STK38

1083. prot_Q15262_exchange
   -> prot_Q15262  (extracellular)
   Genes: PTPRK

1084. prot_Q15274_exchange
   -> prot_Q15274  (extracellular)
   Genes: QPRT

1085. prot_Q15349_exchange
   -> prot_Q15349  (extracellular)
   Genes: RPS6KA2

1086. prot_Q15392_exchange
   -> prot_Q15392  (extracellular)
   Genes: DHCR24

1087. prot_Q15418_exchange
   -> prot_Q15418  (extracellular)
   Genes: RPS6KA1

1088. prot_Q15569_exchange
   -> prot_Q15569  (extracellular)
   Genes: TESK1

1089. prot_Q15678_exchange
   -> prot_Q15678  (extracellular)
   Genes: PTPN14

1090. prot_Q15735_exchange
   -> prot_Q15735  (extracellular)
   Genes: INPP5J

1091. prot_Q15738_exchange
   -> prot_Q15738  (extracellular)
   Genes: NSDHL

1092. prot_Q15746_exchange
   -> prot_Q15746  (extracellular)
   Genes: MYLK

1093. prot_Q15759_exchange
   -> prot_Q15759  (extracellular)
   Genes: MAPK11

1094. prot_Q15772_exchange
   -> prot_Q15772  (extracellular)
   Genes: SPEG

1095. prot_Q15800_exchange
   -> prot_Q15800  (extracellular)
   Genes: MSMO1

1096. prot_Q15831_exchange
   -> prot_Q15831  (extracellular)
   Genes: STK11

1097. prot_Q15910_exchange
   -> prot_Q15910  (extracellular)
   Genes: EZH2

1098. prot_Q16134_exchange
   -> prot_Q16134  (extracellular)
   Genes: ETFDH

1099. prot_Q16222_exchange
   -> prot_Q16222  (extracellular)
   Genes: UAP1

1100. prot_Q16394_exchange
   -> prot_Q16394  (extracellular)
   Genes: EXT1

1101. prot_Q16512_exchange
   -> prot_Q16512  (extracellular)
   Genes: PKN1

1102. prot_Q16513_exchange
   -> prot_Q16513  (extracellular)
   Genes: PKN2

1103. prot_Q16539_exchange
   -> prot_Q16539  (extracellular)
   Genes: MAPK14

1104. prot_Q16566_exchange
   -> prot_Q16566  (extracellular)
   Genes: CAMK4

1105. prot_Q16584_exchange
   -> prot_Q16584  (extracellular)
   Genes: MAP3K11

1106. prot_Q16595_exchange
   -> prot_Q16595  (extracellular)
   Genes: FXN

1107. prot_Q16635_exchange
   -> prot_Q16635  (extracellular)
   Genes: TAFAZZIN

1108. prot_Q16644_exchange
   -> prot_Q16644  (extracellular)
   Genes: MAPKAPK3

1109. prot_Q16647_exchange
   -> prot_Q16647  (extracellular)
   Genes: PTGIS

1110. prot_Q16659_exchange
   -> prot_Q16659  (extracellular)
   Genes: MAPK6

1111. prot_Q16667_exchange
   -> prot_Q16667  (extracellular)
   Genes: CDKN3

1112. prot_Q16678_exchange
   -> prot_Q16678  (extracellular)
   Genes: CYP1B1

1113. prot_Q16690_exchange
   -> prot_Q16690  (extracellular)
   Genes: DUSP5

1114. prot_Q16698_exchange
   -> prot_Q16698  (extracellular)
   Genes: DECR1

1115. prot_Q16706_exchange
   -> prot_Q16706  (extracellular)
   Genes: MAN2A1

1116. prot_Q16718_exchange
   -> prot_Q16718  (extracellular)
   Genes: NDUFA5

1117. prot_Q16719_exchange
   -> prot_Q16719  (extracellular)
   Genes: KYNU

1118. prot_Q16739_exchange
   -> prot_Q16739  (extracellular)
   Genes: UGCG

1119. prot_Q16760_exchange
   -> prot_Q16760  (extracellular)
   Genes: DGKD

1120. prot_Q16762_exchange
   -> prot_Q16762  (extracellular)
   Genes: TST

1121. prot_Q16773_exchange
   -> prot_Q16773  (extracellular)
   Genes: KYAT1

1122. prot_Q16774_exchange
   -> prot_Q16774  (extracellular)
   Genes: GUK1

1123. prot_Q16775_exchange
   -> prot_Q16775  (extracellular)
   Genes: HAGH

1124. prot_Q16790_exchange
   -> prot_Q16790  (extracellular)
   Genes: CA9

1125. prot_Q16795_exchange
   -> prot_Q16795  (extracellular)
   Genes: NDUFA9

1126. prot_Q16798_exchange
   -> prot_Q16798  (extracellular)
   Genes: ME3

1127. prot_Q16822_exchange
   -> prot_Q16822  (extracellular)
   Genes: PCK2

1128. prot_Q16825_exchange
   -> prot_Q16825  (extracellular)
   Genes: PTPN21

1129. prot_Q16828_exchange
   -> prot_Q16828  (extracellular)
   Genes: DUSP6

1130. prot_Q16829_exchange
   -> prot_Q16829  (extracellular)
   Genes: DUSP7

1131. prot_Q16831_exchange
   -> prot_Q16831  (extracellular)
   Genes: UPP1

1132. prot_Q16832_exchange
   -> prot_Q16832  (extracellular)
   Genes: DDR2

1133. prot_Q16836_exchange
   -> prot_Q16836  (extracellular)
   Genes: HADH

1134. prot_Q16842_exchange
   -> prot_Q16842  (extracellular)
   Genes: ST3GAL2

1135. prot_Q16850_exchange
   -> prot_Q16850  (extracellular)
   Genes: CYP51A1

1136. prot_Q16851_exchange
   -> prot_Q16851  (extracellular)
   Genes: UGP2

1137. prot_Q16854_exchange
   -> prot_Q16854  (extracellular)
   Genes: DGUOK

1138. prot_Q16864_exchange
   -> prot_Q16864  (extracellular)
   Genes: ATP6V1F

1139. prot_Q16875_exchange
   -> prot_Q16875  (extracellular)
   Genes: PFKFB3

1140. prot_Q16877_exchange
   -> prot_Q16877  (extracellular)
   Genes: PFKFB4

1141. prot_Q16878_exchange
   -> prot_Q16878  (extracellular)
   Genes: CDO1

1142. prot_Q16880_exchange
   -> prot_Q16880  (extracellular)
   Genes: UGT8

1143. prot_Q16881_exchange
   -> prot_Q16881  (extracellular)
   Genes: TXNRD1

1144. prot_Q2M2I8_exchange
   -> prot_Q2M2I8  (extracellular)
   Genes: AAK1

1145. prot_Q2TAA5_exchange
   -> prot_Q2TAA5  (extracellular)
   Genes: ALG11

1146. prot_Q32M88_exchange
   -> prot_Q32M88  (extracellular)
   Genes: PGGHG

1147. prot_Q32NB8_exchange
   -> prot_Q32NB8  (extracellular)
   Genes: PGS1

1148. prot_Q38SD2_exchange
   -> prot_Q38SD2  (extracellular)
   Genes: LRRK1

1149. prot_Q3KQV9_exchange
   -> prot_Q3KQV9  (extracellular)
   Genes: UAP1L1

1150. prot_Q3LIE5_exchange
   -> prot_Q3LIE5  (extracellular)
   Genes: ADPRM

1151. prot_Q3LXA3_exchange
   -> prot_Q3LXA3  (extracellular)
   Genes: TKFC

1152. prot_Q3SY69_exchange
   -> prot_Q3SY69  (extracellular)
   Genes: ALDH1L2

1153. prot_Q3V5L5_exchange
   -> prot_Q3V5L5  (extracellular)
   Genes: MGAT5B

1154. prot_Q495W5_exchange
   -> prot_Q495W5  (extracellular)
   Genes: POFUT4

1155. prot_Q4FZB7_exchange
   -> prot_Q4FZB7  (extracellular)
   Genes: KMT5B

1156. prot_Q4G0N4_exchange
   -> prot_Q4G0N4  (extracellular)
   Genes: NADK2

1157. prot_Q4G0W2_exchange
   -> prot_Q4G0W2  (extracellular)
   Genes: DUSP28

1158. prot_Q4G176_exchange
   -> prot_Q4G176  (extracellular)
   Genes: ACSF3

1159. prot_Q4L235_exchange
   -> prot_Q4L235  (extracellular)
   Genes: AASDH

1160. prot_Q4LE39_exchange
   -> prot_Q4LE39  (extracellular)
   Genes: ARID4B

1161. prot_Q53EU6_exchange
   -> prot_Q53EU6  (extracellular)
   Genes: GPAT3

1162. prot_Q53GQ0_exchange
   -> prot_Q53GQ0  (extracellular)
   Genes: HSD17B12

1163. prot_Q53H12_exchange
   -> prot_Q53H12  (extracellular)
   Genes: AGK

1164. prot_Q53H47_exchange
   -> prot_Q53H47  (extracellular)
   Genes: SETMAR

1165. prot_Q53H54_exchange
   -> prot_Q53H54  (extracellular)
   Genes: TYW2

1166. prot_Q53H96_exchange
   -> prot_Q53H96  (extracellular)
   Genes: PYCR3

1167. prot_Q53TN4_exchange
   -> prot_Q53TN4  (extracellular)
   Genes: CYBRD1

1168. prot_Q56NI9_exchange
   -> prot_Q56NI9  (extracellular)
   Genes: ESCO2

1169. prot_Q5BKT4_exchange
   -> prot_Q5BKT4  (extracellular)
   Genes: ALG10

1170. prot_Q5EBM0_exchange
   -> prot_Q5EBM0  (extracellular)
   Genes: CMPK2

1171. prot_Q5FWF5_exchange
   -> prot_Q5FWF5  (extracellular)
   Genes: ESCO1

1172. prot_Q5H8A4_exchange
   -> prot_Q5H8A4  (extracellular)
   Genes: PIGG

1173. prot_Q5HYK3_exchange
   -> prot_Q5HYK3  (extracellular)
   Genes: COQ5

1174. prot_Q5I7T1_exchange
   -> prot_Q5I7T1  (extracellular)
   Genes: ALG10B

1175. prot_Q5JPH6_exchange
   -> prot_Q5JPH6  (extracellular)
   Genes: EARS2

1176. prot_Q5JRA6_exchange
   -> prot_Q5JRA6  (extracellular)
   Genes: MIA3

1177. prot_Q5K4L6_exchange
   -> prot_Q5K4L6  (extracellular)
   Genes: SLC27A3

1178. prot_Q5KSL6_exchange
   -> prot_Q5KSL6  (extracellular)
   Genes: DGKK

1179. prot_Q5SGD2_exchange
   -> prot_Q5SGD2  (extracellular)
   Genes: PPM1L

1180. prot_Q5SRE5_exchange
   -> prot_Q5SRE5  (extracellular)
   Genes: NUP188

1181. prot_Q5SSQ6_exchange
   -> prot_Q5SSQ6  (extracellular)
   Genes: SAPCD1

1182. prot_Q5SY16_exchange
   -> prot_Q5SY16  (extracellular)
   Genes: NOL9

1183. prot_Q5T2R2_exchange
   -> prot_Q5T2R2  (extracellular)
   Genes: PDSS1

1184. prot_Q5T4B2_exchange
   -> prot_Q5T4B2  (extracellular)
   Genes: CERCAM

1185. prot_Q5T9C9_exchange
   -> prot_Q5T9C9  (extracellular)
   Genes: PIP5KL1

1186. prot_Q5TAX3_exchange
   -> prot_Q5TAX3  (extracellular)
   Genes: TUT4

1187. prot_Q5TC12_exchange
   -> prot_Q5TC12  (extracellular)
   Genes: ATPAF1

1188. prot_Q5UE93_exchange
   -> prot_Q5UE93  (extracellular)
   Genes: PIK3R6

1189. prot_Q5VT25_exchange
   -> prot_Q5VT25  (extracellular)
   Genes: CDC42BPA

1190. prot_Q5VYS8_exchange
   -> prot_Q5VYS8  (extracellular)
   Genes: TUT7

1191. prot_Q5VZY2_exchange
   -> prot_Q5VZY2  (extracellular)
   Genes: PLPP4

1192. prot_Q5W0Z9_exchange
   -> prot_Q5W0Z9  (extracellular)
   Genes: ZDHHC20

1193. prot_Q5XG87_exchange
   -> prot_Q5XG87  (extracellular)
   Genes: TENT4A

1194. prot_Q5XPI4_exchange
   -> prot_Q5XPI4  (extracellular)
   Genes: RNF123

1195. prot_Q63HM1_exchange
   -> prot_Q63HM1  (extracellular)
   Genes: AFMID

1196. prot_Q63HR2_exchange
   -> prot_Q63HR2  (extracellular)
   Genes: TNS2

1197. prot_Q643R3_exchange
   -> prot_Q643R3  (extracellular)
   Genes: LPCAT4

1198. prot_Q67FW5_exchange
   -> prot_Q67FW5  (extracellular)
   Genes: QTGAL

1199. prot_Q68CP4_exchange
   -> prot_Q68CP4  (extracellular)
   Genes: HGSNAT

1200. prot_Q68CQ7_exchange
   -> prot_Q68CQ7  (extracellular)
   Genes: GLT8D1

1201. prot_Q6BCY4_exchange
   -> prot_Q6BCY4  (extracellular)
   Genes: CYB5R2

1202. prot_Q6IA69_exchange
   -> prot_Q6IA69  (extracellular)
   Genes: NADSYN1

1203. prot_Q6IPT4_exchange
   -> prot_Q6IPT4  (extracellular)
   Genes: CYB5R5

1204. prot_Q6JQN1_exchange
   -> prot_Q6JQN1  (extracellular)
   Genes: ACAD10

1205. prot_Q6NVY1_exchange
   -> prot_Q6NVY1  (extracellular)
   Genes: HIBCH

1206. prot_Q6P0Q8_exchange
   -> prot_Q6P0Q8  (extracellular)
   Genes: MAST2

1207. prot_Q6P1A2_exchange
   -> prot_Q6P1A2  (extracellular)
   Genes: LPCAT3

1208. prot_Q6P1M0_exchange
   -> prot_Q6P1M0  (extracellular)
   Genes: SLC27A4

1209. prot_Q6P4F1_exchange
   -> prot_Q6P4F1  (extracellular)
   Genes: POFUT3

1210. prot_Q6P5Z2_exchange
   -> prot_Q6P5Z2  (extracellular)
   Genes: PKN3

1211. prot_Q6P9A2_exchange
   -> prot_Q6P9A2  (extracellular)
   Genes: GALNT18

1212. prot_Q6P9G0_exchange
   -> prot_Q6P9G0  (extracellular)
   Genes: CYB5D1

1213. prot_Q6PCB7_exchange
   -> prot_Q6PCB7  (extracellular)
   Genes: SLC27A1

1214. prot_Q6PCE3_exchange
   -> prot_Q6PCE3  (extracellular)
   Genes: PGM2L1

1215. prot_Q6PFW1_exchange
   -> prot_Q6PFW1  (extracellular)
   Genes: PPIP5K1

1216. prot_Q6PHR2_exchange
   -> prot_Q6PHR2  (extracellular)
   Genes: ULK3

1217. prot_Q6PIF2_exchange
   -> prot_Q6PIF2  (extracellular)
   Genes: SYCE2

1218. prot_Q6PII5_exchange
   -> prot_Q6PII5  (extracellular)
   Genes: HAGHL

1219. prot_Q6PIY7_exchange
   -> prot_Q6PIY7  (extracellular)
   Genes: TENT2

1220. prot_Q6PKH6_exchange
   -> prot_Q6PKH6  (extracellular)
   Genes: DHRS4L2

1221. prot_Q6QHF9_exchange
   -> prot_Q6QHF9  (extracellular)
   Genes: PAOX

1222. prot_Q6SA08_exchange
   -> prot_Q6SA08  (extracellular)
   Genes: TSSK4

1223. prot_Q6UB35_exchange
   -> prot_Q6UB35  (extracellular)
   Genes: MTHFD1L

1224. prot_Q6UVY6_exchange
   -> prot_Q6UVY6  (extracellular)
   Genes: MOXD1

1225. prot_Q6UWM9_exchange
   -> prot_Q6UWM9  (extracellular)
   Genes: UGT2A3

1226. prot_Q6UWP7_exchange
   -> prot_Q6UWP7  (extracellular)
   Genes: LCLAT1

1227. prot_Q6UWU2_exchange
   -> prot_Q6UWU2  (extracellular)
   Genes: GLB1L

1228. prot_Q6UX72_exchange
   -> prot_Q6UX72  (extracellular)
   Genes: B3GNT9

1229. prot_Q6UX98_exchange
   -> prot_Q6UX98  (extracellular)
   Genes: ZDHHC24

1230. prot_Q6XPS3_exchange
   -> prot_Q6XPS3  (extracellular)
   Genes: TPTE2

1231. prot_Q6XQN6_exchange
   -> prot_Q6XQN6  (extracellular)
   Genes: NAPRT

1232. prot_Q6XUX3_exchange
   -> prot_Q6XUX3  (extracellular)
   Genes: DSTYK

1233. prot_Q6Y1H2_exchange
   -> prot_Q6Y1H2  (extracellular)
   Genes: HACD2

1234. prot_Q6Y288_exchange
   -> prot_Q6Y288  (extracellular)
   Genes: B3GLCT

1235. prot_Q6YP21_exchange
   -> prot_Q6YP21  (extracellular)
   Genes: KYAT3

1236. prot_Q6ZMB0_exchange
   -> prot_Q6ZMB0  (extracellular)
   Genes: B3GNT6

1237. prot_Q6ZMG9_exchange
   -> prot_Q6ZMG9  (extracellular)
   Genes: CERS6

1238. prot_Q6ZNC8_exchange
   -> prot_Q6ZNC8  (extracellular)
   Genes: MBOAT1

1239. prot_Q6ZNR0_exchange
   -> prot_Q6ZNR0  (extracellular)
   Genes: TMEM91

1240. prot_Q6ZS86_exchange
   -> prot_Q6ZS86  (extracellular)
   Genes: GK5

1241. prot_Q6ZT21_exchange
   -> prot_Q6ZT21  (extracellular)
   Genes: TMPPE

1242. prot_Q6ZVD8_exchange
   -> prot_Q6ZVD8  (extracellular)
   Genes: PHLPP2

1243. prot_Q6ZWL3_exchange
   -> prot_Q6ZWL3  (extracellular)
   Genes: CYP4V2

1244. prot_Q6ZWT7_exchange
   -> prot_Q6ZWT7  (extracellular)
   Genes: MBOAT2

1245. prot_Q709F0_exchange
   -> prot_Q709F0  (extracellular)
   Genes: ACAD11

1246. prot_Q70JA7_exchange
   -> prot_Q70JA7  (extracellular)
   Genes: CHSY3

1247. prot_Q75T13_exchange
   -> prot_Q75T13  (extracellular)
   Genes: PGAP1

1248. prot_Q76I76_exchange
   -> prot_Q76I76  (extracellular)
   Genes: SSH2

1249. prot_Q7KZI7_exchange
   -> prot_Q7KZI7  (extracellular)
   Genes: MARK2

1250. prot_Q7KZN9_exchange
   -> prot_Q7KZN9  (extracellular)
   Genes: COX15

1251. prot_Q7L1T6_exchange
   -> prot_Q7L1T6  (extracellular)
   Genes: CYB5R4

1252. prot_Q7L5N7_exchange
   -> prot_Q7L5N7  (extracellular)
   Genes: LPCAT2

1253. prot_Q7L7X3_exchange
   -> prot_Q7L7X3  (extracellular)
   Genes: TAOK1

1254. prot_Q7LFX5_exchange
   -> prot_Q7LFX5  (extracellular)
   Genes: CHST15

1255. prot_Q7LG56_exchange
   -> prot_Q7LG56  (extracellular)
   Genes: RRM2B

1256. prot_Q7LGA3_exchange
   -> prot_Q7LGA3  (extracellular)
   Genes: HS2ST1

1257. prot_Q7LGC8_exchange
   -> prot_Q7LGC8  (extracellular)
   Genes: CHST3

1258. prot_Q7Z2D5_exchange
   -> prot_Q7Z2D5  (extracellular)
   Genes: PLPPR4

1259. prot_Q7Z2Z2_exchange
   -> prot_Q7Z2Z2  (extracellular)
   Genes: EFL1

1260. prot_Q7Z3B4_exchange
   -> prot_Q7Z3B4  (extracellular)
   Genes: NUP54

1261. prot_Q7Z449_exchange
   -> prot_Q7Z449  (extracellular)
   Genes: CYP2U1

1262. prot_Q7Z4N8_exchange
   -> prot_Q7Z4N8  (extracellular)
   Genes: P4HA3

1263. prot_Q7Z4W1_exchange
   -> prot_Q7Z4W1  (extracellular)
   Genes: DCXR

1264. prot_Q7Z5J1_exchange
   -> prot_Q7Z5J1  (extracellular)
   Genes: HSD11B1L

1265. prot_Q7Z7M9_exchange
   -> prot_Q7Z7M9  (extracellular)
   Genes: GALNT5

1266. prot_Q86SF2_exchange
   -> prot_Q86SF2  (extracellular)
   Genes: GALNT7

1267. prot_Q86SG6_exchange
   -> prot_Q86SG6  (extracellular)
   Genes: NEK8

1268. prot_Q86SK9_exchange
   -> prot_Q86SK9  (extracellular)
   Genes: SCD5

1269. prot_Q86SQ9_exchange
   -> prot_Q86SQ9  (extracellular)
   Genes: DHDDS

1270. prot_Q86SR1_exchange
   -> prot_Q86SR1  (extracellular)
   Genes: GALNT10

1271. prot_Q86T03_exchange
   -> prot_Q86T03  (extracellular)
   Genes: PIP4P1

1272. prot_Q86TP1_exchange
   -> prot_Q86TP1  (extracellular)
   Genes: PRUNE1

1273. prot_Q86UE8_exchange
   -> prot_Q86UE8  (extracellular)
   Genes: TLK2

1274. prot_Q86UL3_exchange
   -> prot_Q86UL3  (extracellular)
   Genes: GPAT4

1275. prot_Q86UX6_exchange
   -> prot_Q86UX6  (extracellular)
   Genes: STK32C

1276. prot_Q86UY6_exchange
   -> prot_Q86UY6  (extracellular)
   Genes: NAA40

1277. prot_Q86UY8_exchange
   -> prot_Q86UY8  (extracellular)
   Genes: NT5DC3

1278. prot_Q86V21_exchange
   -> prot_Q86V21  (extracellular)
   Genes: AACS

1279. prot_Q86V86_exchange
   -> prot_Q86V86  (extracellular)
   Genes: PIM3

1280. prot_Q86V88_exchange
   -> prot_Q86V88  (extracellular)
   Genes: MDP1

1281. prot_Q86VD9_exchange
   -> prot_Q86VD9  (extracellular)
   Genes: PIGZ

1282. prot_Q86VQ6_exchange
   -> prot_Q86VQ6  (extracellular)
   Genes: TXNRD3

1283. prot_Q86VZ5_exchange
   -> prot_Q86VZ5  (extracellular)
   Genes: SGMS1

1284. prot_Q86WU2_exchange
   -> prot_Q86WU2  (extracellular)
   Genes: LDHD

1285. prot_Q86X52_exchange
   -> prot_Q86X52  (extracellular)
   Genes: CHSY1

1286. prot_Q86XF0_exchange
   -> prot_Q86XF0  (extracellular)
   Genes: DHFR2

1287. prot_Q86XI6_exchange
   -> prot_Q86XI6  (extracellular)
   Genes: PPP1R3B

1288. prot_Q86XP1_exchange
   -> prot_Q86XP1  (extracellular)
   Genes: DGKH

1289. prot_Q86Y07_exchange
   -> prot_Q86Y07  (extracellular)
   Genes: VRK2

1290. prot_Q86Y38_exchange
   -> prot_Q86Y38  (extracellular)
   Genes: XYLT1

1291. prot_Q86Y39_exchange
   -> prot_Q86Y39  (extracellular)
   Genes: NDUFA11

1292. prot_Q86Y97_exchange
   -> prot_Q86Y97  (extracellular)
   Genes: KMT5C

1293. prot_Q86YH6_exchange
   -> prot_Q86YH6  (extracellular)
   Genes: PDSS2

1294. prot_Q86YN1_exchange
   -> prot_Q86YN1  (extracellular)
   Genes: DOLPP1

1295. prot_Q86YV5_exchange
   -> prot_Q86YV5  (extracellular)
   Genes: PRAG1

1296. prot_Q86Z02_exchange
   -> prot_Q86Z02  (extracellular)
   Genes: HIPK1

1297. prot_Q8IUH4_exchange
   -> prot_Q8IUH4  (extracellular)
   Genes: ZDHHC13

1298. prot_Q8IUH5_exchange
   -> prot_Q8IUH5  (extracellular)
   Genes: ZDHHC17

1299. prot_Q8IUZ5_exchange
   -> prot_Q8IUZ5  (extracellular)
   Genes: PHYKPL

1300. prot_Q8IV08_exchange
   -> prot_Q8IV08  (extracellular)
   Genes: PLD3

1301. prot_Q8IV16_exchange
   -> prot_Q8IV16  (extracellular)
   Genes: GPIHBP1

1302. prot_Q8IV63_exchange
   -> prot_Q8IV63  (extracellular)
   Genes: VRK3

1303. prot_Q8IVF5_exchange
   -> prot_Q8IVF5  (extracellular)
   Genes: TIAM2

1304. prot_Q8IVH4_exchange
   -> prot_Q8IVH4  (extracellular)
   Genes: ENSG00000151611

1305. prot_Q8IVH8_exchange
   -> prot_Q8IVH8  (extracellular)
   Genes: MAP4K3

1306. prot_Q8IVQ6_exchange
   -> prot_Q8IVQ6  (extracellular)
   Genes: ZDHHC21

1307. prot_Q8IVS2_exchange
   -> prot_Q8IVS2  (extracellular)
   Genes: MCAT

1308. prot_Q8IVS8_exchange
   -> prot_Q8IVS8  (extracellular)
   Genes: GLYCTK

1309. prot_Q8IVW4_exchange
   -> prot_Q8IVW4  (extracellular)
   Genes: CDKL3

1310. prot_Q8IW41_exchange
   -> prot_Q8IW41  (extracellular)
   Genes: MAPKAPK5

1311. prot_Q8IWQ3_exchange
   -> prot_Q8IWQ3  (extracellular)
   Genes: BRSK2

1312. prot_Q8IWU2_exchange
   -> prot_Q8IWU2  (extracellular)
   Genes: LMTK2

1313. prot_Q8IX04_exchange
   -> prot_Q8IX04  (extracellular)
   Genes: UEVLD

1314. prot_Q8IXJ6_exchange
   -> prot_Q8IXJ6  (extracellular)
   Genes: SIRT2

1315. prot_Q8IXW5_exchange
   -> prot_Q8IXW5  (extracellular)
   Genes: RPAP2

1316. prot_Q8IY17_exchange
   -> prot_Q8IY17  (extracellular)
   Genes: PNPLA6

1317. prot_Q8IY26_exchange
   -> prot_Q8IY26  (extracellular)
   Genes: PLPP6

1318. prot_Q8IYK4_exchange
   -> prot_Q8IYK4  (extracellular)
   Genes: COLGALT2

1319. prot_Q8IYP9_exchange
   -> prot_Q8IYP9  (extracellular)
   Genes: ZDHHC23

1320. prot_Q8IYT8_exchange
   -> prot_Q8IYT8  (extracellular)
   Genes: ULK2

1321. prot_Q8IZ52_exchange
   -> prot_Q8IZ52  (extracellular)
   Genes: CHPF

1322. prot_Q8IZD2_exchange
   -> prot_Q8IZD2  (extracellular)
   Genes: KMT2E

1323. prot_Q8IZL9_exchange
   -> prot_Q8IZL9  (extracellular)
   Genes: CDK20

1324. prot_Q8IZN3_exchange
   -> prot_Q8IZN3  (extracellular)
   Genes: ZDHHC14

1325. prot_Q8IZV5_exchange
   -> prot_Q8IZV5  (extracellular)
   Genes: RDH10

1326. prot_Q8N0V5_exchange
   -> prot_Q8N0V5  (extracellular)
   Genes: GCNT2

1327. prot_Q8N0W3_exchange
   -> prot_Q8N0W3  (extracellular)
   Genes: FCSK

1328. prot_Q8N142_exchange
   -> prot_Q8N142  (extracellular)
   Genes: ADSS1

1329. prot_Q8N1F7_exchange
   -> prot_Q8N1F7  (extracellular)
   Genes: NUP93

1330. prot_Q8N2A8_exchange
   -> prot_Q8N2A8  (extracellular)
   Genes: PLD6

1331. prot_Q8N2K0_exchange
   -> prot_Q8N2K0  (extracellular)
   Genes: ABHD12

1332. prot_Q8N335_exchange
   -> prot_Q8N335  (extracellular)
   Genes: GPD1L

1333. prot_Q8N3E9_exchange
   -> prot_Q8N3E9  (extracellular)
   Genes: PLCD3

1334. prot_Q8N3J5_exchange
   -> prot_Q8N3J5  (extracellular)
   Genes: PPM1K

1335. prot_Q8N3T1_exchange
   -> prot_Q8N3T1  (extracellular)
   Genes: GALNT15

1336. prot_Q8N4A0_exchange
   -> prot_Q8N4A0  (extracellular)
   Genes: GALNT4

1337. prot_Q8N4C8_exchange
   -> prot_Q8N4C8  (extracellular)
   Genes: MINK1

1338. prot_Q8N4L2_exchange
   -> prot_Q8N4L2  (extracellular)
   Genes: PIP4P2

1339. prot_Q8N4Q0_exchange
   -> prot_Q8N4Q0  (extracellular)
   Genes: PTGR3

1340. prot_Q8N4T8_exchange
   -> prot_Q8N4T8  (extracellular)
   Genes: CBR4

1341. prot_Q8N568_exchange
   -> prot_Q8N568  (extracellular)
   Genes: DCLK2

1342. prot_Q8N5B7_exchange
   -> prot_Q8N5B7  (extracellular)
   Genes: CERS5

1343. prot_Q8N5D6_exchange
   -> prot_Q8N5D6  (extracellular)
   Genes: GBGT1

1344. prot_Q8N5M1_exchange
   -> prot_Q8N5M1  (extracellular)
   Genes: ATPAF2

1345. prot_Q8N5S9_exchange
   -> prot_Q8N5S9  (extracellular)
   Genes: CAMKK1

1346. prot_Q8N5Z0_exchange
   -> prot_Q8N5Z0  (extracellular)
   Genes: AADAT

1347. prot_Q8N6G5_exchange
   -> prot_Q8N6G5  (extracellular)
   Genes: CSGALNACT2

1348. prot_Q8N6T7_exchange
   -> prot_Q8N6T7  (extracellular)
   Genes: SIRT6

1349. prot_Q8N8M0_exchange
   -> prot_Q8N8M0  (extracellular)
   Genes: NAT16

1350. prot_Q8NB16_exchange
   -> prot_Q8NB16  (extracellular)
   Genes: MLKL

1351. prot_Q8NB49_exchange
   -> prot_Q8NB49  (extracellular)
   Genes: ATP11C

1352. prot_Q8NBE8_exchange
   -> prot_Q8NBE8  (extracellular)
   Genes: ENSG00000213160

1353. prot_Q8NBJ5_exchange
   -> prot_Q8NBJ5  (extracellular)
   Genes: COLGALT1

1354. prot_Q8NBL1_exchange
   -> prot_Q8NBL1  (extracellular)
   Genes: POGLUT1

1355. prot_Q8NBM4_exchange
   -> prot_Q8NBM4  (extracellular)
   Genes: UBAC2

1356. prot_Q8NBN7_exchange
   -> prot_Q8NBN7  (extracellular)
   Genes: RDH13

1357. prot_Q8NBQ5_exchange
   -> prot_Q8NBQ5  (extracellular)
   Genes: HSD17B11

1358. prot_Q8NBX0_exchange
   -> prot_Q8NBX0  (extracellular)
   Genes: SCCPDH

1359. prot_Q8NBZ7_exchange
   -> prot_Q8NBZ7  (extracellular)
   Genes: UXS1

1360. prot_Q8NCC3_exchange
   -> prot_Q8NCC3  (extracellular)
   Genes: PLA2G15

1361. prot_Q8NCE2_exchange
   -> prot_Q8NCE2  (extracellular)
   Genes: MTMR14

1362. prot_Q8NCG7_exchange
   -> prot_Q8NCG7  (extracellular)
   Genes: DAGLB

1363. prot_Q8NCH0_exchange
   -> prot_Q8NCH0  (extracellular)
   Genes: CHST14

1364. prot_Q8NCJ5_exchange
   -> prot_Q8NCJ5  (extracellular)
   Genes: SPRYD3

1365. prot_Q8NCR0_exchange
   -> prot_Q8NCR0  (extracellular)
   Genes: B3GALNT2

1366. prot_Q8NCW6_exchange
   -> prot_Q8NCW6  (extracellular)
   Genes: GALNT11

1367. prot_Q8NE62_exchange
   -> prot_Q8NE62  (extracellular)
   Genes: CHDH

1368. prot_Q8NEB5_exchange
   -> prot_Q8NEB5  (extracellular)
   Genes: PLPP5

1369. prot_Q8NEB9_exchange
   -> prot_Q8NEB9  (extracellular)
   Genes: PIK3C3

1370. prot_Q8NEJ0_exchange
   -> prot_Q8NEJ0  (extracellular)
   Genes: DUSP18

1371. prot_Q8NEY4_exchange
   -> prot_Q8NEY4  (extracellular)
   Genes: ATP6V1C2

1372. prot_Q8NEZ4_exchange
   -> prot_Q8NEZ4  (extracellular)
   Genes: KMT2C

1373. prot_Q8NF37_exchange
   -> prot_Q8NF37  (extracellular)
   Genes: LPCAT1

1374. prot_Q8NFF5_exchange
   -> prot_Q8NFF5  (extracellular)
   Genes: FLAD1

1375. prot_Q8NFH3_exchange
   -> prot_Q8NFH3  (extracellular)
   Genes: NUP43

1376. prot_Q8NFH4_exchange
   -> prot_Q8NFH4  (extracellular)
   Genes: NUP37

1377. prot_Q8NFH5_exchange
   -> prot_Q8NFH5  (extracellular)
   Genes: NUP35

1378. prot_Q8NFI3_exchange
   -> prot_Q8NFI3  (extracellular)
   Genes: ENGASE

1379. prot_Q8NFU5_exchange
   -> prot_Q8NFU5  (extracellular)
   Genes: IPMK

1380. prot_Q8NFW8_exchange
   -> prot_Q8NFW8  (extracellular)
   Genes: CMAS

1381. prot_Q8NG66_exchange
   -> prot_Q8NG66  (extracellular)
   Genes: NEK11

1382. prot_Q8NHU3_exchange
   -> prot_Q8NHU3  (extracellular)
   Genes: SGMS2

1383. prot_Q8TAS1_exchange
   -> prot_Q8TAS1  (extracellular)
   Genes: UHMK1

1384. prot_Q8TBE9_exchange
   -> prot_Q8TBE9  (extracellular)
   Genes: NANP

1385. prot_Q8TBF5_exchange
   -> prot_Q8TBF5  (extracellular)
   Genes: PIGX

1386. prot_Q8TBX8_exchange
   -> prot_Q8TBX8  (extracellular)
   Genes: PIP4K2C

1387. prot_Q8TC12_exchange
   -> prot_Q8TC12  (extracellular)
   Genes: RDH11

1388. prot_Q8TCD5_exchange
   -> prot_Q8TCD5  (extracellular)
   Genes: NT5C

1389. prot_Q8TCG2_exchange
   -> prot_Q8TCG2  (extracellular)
   Genes: PI4K2B

1390. prot_Q8TCG5_exchange
   -> prot_Q8TCG5  (extracellular)
   Genes: CPT1C

1391. prot_Q8TCJ2_exchange
   -> prot_Q8TCJ2  (extracellular)
   Genes: STT3B

1392. prot_Q8TCT0_exchange
   -> prot_Q8TCT0  (extracellular)
   Genes: CERK

1393. prot_Q8TCT1_exchange
   -> prot_Q8TCT1  (extracellular)
   Genes: PHOSPHO1

1394. prot_Q8TD19_exchange
   -> prot_Q8TD19  (extracellular)
   Genes: NEK9

1395. prot_Q8TD30_exchange
   -> prot_Q8TD30  (extracellular)
   Genes: GPT2

1396. prot_Q8TDC3_exchange
   -> prot_Q8TDC3  (extracellular)
   Genes: BRSK1

1397. prot_Q8TDQ7_exchange
   -> prot_Q8TDQ7  (extracellular)
   Genes: GNPDA2

1398. prot_Q8TDR2_exchange
   -> prot_Q8TDR2  (extracellular)
   Genes: STK35

1399. prot_Q8TDX6_exchange
   -> prot_Q8TDX6  (extracellular)
   Genes: CSGALNACT1

1400. prot_Q8TDX7_exchange
   -> prot_Q8TDX7  (extracellular)
   Genes: NEK7

1401. prot_Q8TE04_exchange
   -> prot_Q8TE04  (extracellular)
   Genes: PANK1

1402. prot_Q8TE77_exchange
   -> prot_Q8TE77  (extracellular)
   Genes: SSH3

1403. prot_Q8TE99_exchange
   -> prot_Q8TE99  (extracellular)
   Genes: PXYLP1

1404. prot_Q8TED1_exchange
   -> prot_Q8TED1  (extracellular)
   Genes: GPX8

1405. prot_Q8TEK3_exchange
   -> prot_Q8TEK3  (extracellular)
   Genes: DOT1L

1406. prot_Q8TEQ8_exchange
   -> prot_Q8TEQ8  (extracellular)
   Genes: PIGO

1407. prot_Q8TET4_exchange
   -> prot_Q8TET4  (extracellular)
   Genes: GANC

1408. prot_Q8WTS1_exchange
   -> prot_Q8WTS1  (extracellular)
   Genes: ABHD5

1409. prot_Q8WTS6_exchange
   -> prot_Q8WTS6  (extracellular)
   Genes: ENSG00000145391

1410. prot_Q8WTX9_exchange
   -> prot_Q8WTX9  (extracellular)
   Genes: ZDHHC1

1411. prot_Q8WU03_exchange
   -> prot_Q8WU03  (extracellular)
   Genes: GLYATL2

1412. prot_Q8WUD6_exchange
   -> prot_Q8WUD6  (extracellular)
   Genes: CHPT1

1413. prot_Q8WUK0_exchange
   -> prot_Q8WUK0  (extracellular)
   Genes: PTPMT1

1414. prot_Q8WUM0_exchange
   -> prot_Q8WUM0  (extracellular)
   Genes: NUP133

1415. prot_Q8WUY8_exchange
   -> prot_Q8WUY8  (extracellular)
   Genes: NAT14

1416. prot_Q8WVB3_exchange
   -> prot_Q8WVB3  (extracellular)
   Genes: HEXD

1417. prot_Q8WVQ1_exchange
   -> prot_Q8WVQ1  (extracellular)
   Genes: CANT1

1418. prot_Q8WVX9_exchange
   -> prot_Q8WVX9  (extracellular)
   Genes: FAR1

1419. prot_Q8WVY7_exchange
   -> prot_Q8WVY7  (extracellular)
   Genes: UBLCP1

1420. prot_Q8WWY3_exchange
   -> prot_Q8WWY3  (extracellular)
   Genes: PRPF31

1421. prot_Q8WXE1_exchange
   -> prot_Q8WXE1  (extracellular)
   Genes: ENSG00000164053

1422. prot_Q8WYL5_exchange
   -> prot_Q8WYL5  (extracellular)
   Genes: SSH1

1423. prot_Q8WZ04_exchange
   -> prot_Q8WZ04  (extracellular)
   Genes: LRRC51

1424. prot_Q8WZA1_exchange
   -> prot_Q8WZA1  (extracellular)
   Genes: POMGNT1

1425. prot_Q92185_exchange
   -> prot_Q92185  (extracellular)
   Genes: ST8SIA1

1426. prot_Q92506_exchange
   -> prot_Q92506  (extracellular)
   Genes: HSD17B8

1427. prot_Q92521_exchange
   -> prot_Q92521  (extracellular)
   Genes: PIGB

1428. prot_Q92523_exchange
   -> prot_Q92523  (extracellular)
   Genes: CPT1B

1429. prot_Q92535_exchange
   -> prot_Q92535  (extracellular)
   Genes: PIGC

1430. prot_Q92539_exchange
   -> prot_Q92539  (extracellular)
   Genes: LPIN2

1431. prot_Q92551_exchange
   -> prot_Q92551  (extracellular)
   Genes: IP6K1

1432. prot_Q92562_exchange
   -> prot_Q92562  (extracellular)
   Genes: FIG4

1433. prot_Q92569_exchange
   -> prot_Q92569  (extracellular)
   Genes: PIK3R3

1434. prot_Q92604_exchange
   -> prot_Q92604  (extracellular)
   Genes: LPGAT1

1435. prot_Q92621_exchange
   -> prot_Q92621  (extracellular)
   Genes: NUP205

1436. prot_Q92626_exchange
   -> prot_Q92626  (extracellular)
   Genes: PXDN

1437. prot_Q92630_exchange
   -> prot_Q92630  (extracellular)
   Genes: DYRK2

1438. prot_Q92643_exchange
   -> prot_Q92643  (extracellular)
   Genes: PIGK

1439. prot_Q92685_exchange
   -> prot_Q92685  (extracellular)
   Genes: ALG3

1440. prot_Q92729_exchange
   -> prot_Q92729  (extracellular)
   Genes: PTPRU

1441. prot_Q92781_exchange
   -> prot_Q92781  (extracellular)
   Genes: RDH5

1442. prot_Q92800_exchange
   -> prot_Q92800  (extracellular)
   Genes: EZH1

1443. prot_Q92819_exchange
   -> prot_Q92819  (extracellular)
   Genes: HAS2

1444. prot_Q92820_exchange
   -> prot_Q92820  (extracellular)
   Genes: GGH

1445. prot_Q92871_exchange
   -> prot_Q92871  (extracellular)
   Genes: PMM1

1446. prot_Q92947_exchange
   -> prot_Q92947  (extracellular)
   Genes: GCDH

1447. prot_Q93015_exchange
   -> prot_Q93015  (extracellular)
   Genes: NAA80

1448. prot_Q93050_exchange
   -> prot_Q93050  (extracellular)
   Genes: ATP6V0A1

1449. prot_Q93063_exchange
   -> prot_Q93063  (extracellular)
   Genes: EXT2

1450. prot_Q93084_exchange
   -> prot_Q93084  (extracellular)
   Genes: ATP2A3

1451. prot_Q93096_exchange
   -> prot_Q93096  (extracellular)
   Genes: PTP4A1

1452. prot_Q93099_exchange
   -> prot_Q93099  (extracellular)
   Genes: HGD

1453. prot_Q969F9_exchange
   -> prot_Q969F9  (extracellular)
   Genes: HPS3

1454. prot_Q969G6_exchange
   -> prot_Q969G6  (extracellular)
   Genes: RFK

1455. prot_Q969I3_exchange
   -> prot_Q969I3  (extracellular)
   Genes: GLYATL1

1456. prot_Q969K7_exchange
   -> prot_Q969K7  (extracellular)
   Genes: TMEM54

1457. prot_Q969N2_exchange
   -> prot_Q969N2  (extracellular)
   Genes: PIGT

1458. prot_Q969S9_exchange
   -> prot_Q969S9  (extracellular)
   Genes: GFM2

1459. prot_Q969T7_exchange
   -> prot_Q969T7  (extracellular)
   Genes: NT5C3B

1460. prot_Q969W1_exchange
   -> prot_Q969W1  (extracellular)
   Genes: ZDHHC16

1461. prot_Q969X2_exchange
   -> prot_Q969X2  (extracellular)
   Genes: ST6GALNAC6

1462. prot_Q96A05_exchange
   -> prot_Q96A05  (extracellular)
   Genes: ATP6V1E2